One subsystem of CP026386 (sDiegoMart/coralme), a genome-scale metabolic model of an organism or community that the file does not name: 33 reactions and 13 genes.
The model file names no subsystems; reactions are grouped by the subsystem or pathway that their identifiers have in BiGG, VMH, KEGG or MetaCyc, so a group may be only a fragment of its pathway.

- 3,4-Dihydroxybenzoate [extracellular space] <-> 3,4-Dihydroxybenzoate [periplasm]. Protocatechuate outher membrane transport, encoded by G_PA14_03590.
- 3-Methylbutanoic acid [extracellular space] <-> 3-Methylbutanoic acid [periplasm]. 3-methylbutanoic acid transport via diffusion (extracellular to periplasm), no gene assigned.
- 3-Oxoadipate [extracellular space] <-> 3-Oxoadipate [periplasm]. 3OXOADPt LPAREN ex RPAREN, no gene assigned.
- 4-Hydroxybenzoate [extracellular space] <-> 4-Hydroxybenzoate [periplasm]. 4-Hydroxybenzoate transport (extracellular), encoded by G_PA14_02980.
- Adenosine [extracellular space] <-> Adenosine [periplasm]. Adenosine transport via diffusion (extracellular to periplasm), encoded by G_PA14_02060.
- Benzoate [extracellular space] <-> Benzoate [periplasm]. Benzoate transport via diffusion (extracellular to periplasm), no gene assigned.
- Choline sulfate [extracellular space] <-> Choline sulfate [periplasm]. CHOLS LPAREN ex RPAREN, no gene assigned.
- H+ [periplasm] + Chloramphenicol [periplasm] -> H+ [cytosol] + Chloramphenicol [extracellular space]. Chloramphenicol transport via TolC system, encoded by (G_PA14_05530 and G_PA14_05540 and G_PA14_05550) or (G_PA14_57880 and G_PA14_57870 and G_PA14_57850).
- H+ [periplasm] + Fe(III)dicitrate [extracellular space] -> H+ [cytosol] + Fe(III)dicitrate [periplasm]. Ferric-dicitrate transport via ton system (extracellular), encoded by G_PA14_21730.
- Guanine [extracellular space] <-> Guanine [periplasm]. Guanine transport via diffusion (extracellular to periplasm), encoded by G_PA14_02060.
- 4-Hydroxyphenylacetate [extracellular space] <-> 4-Hydroxyphenylacetate [periplasm]. 4-hydroxyphenylacetate transport via diffusion (extracellular to periplasm), no gene assigned.
- Inosine [extracellular space] <-> Inosine [periplasm]. Inosine transport via diffusion (extracellular to periplasm), encoded by G_PA14_02060.
- Maltohexaose [extracellular space] -> Maltohexaose [periplasm]. Maltohexaose transport via diffusion (extracellular to periplasm) irreversible, no gene assigned.
- Protoheme [periplasm] -> Protoheme [extracellular space]. Protoheme transport irreversible out via diffusion (periplasm to extracellular), no gene assigned.
- Toluene [extracellular space] <-> Toluene [periplasm]. Toluene  outer membrane porin transport, no gene assigned.
- H+ [periplasm] + Tetracycline [periplasm] -> H+ [cytosol] + Tetracycline [extracellular space]. Tetracycline transport via TolC system, encoded by (G_PA14_05530 and G_PA14_05540 and G_PA14_05550) or (G_PA14_57880 and G_PA14_57870 and G_PA14_57850).
- Uridine [extracellular space] <-> Uridine [periplasm]. Uridine transport via diffusion (extracellular to periplasm), encoded by G_PA14_02060.
- Vanillate [extracellular space] <-> Vanillate [periplasm]. Vanillate transport via diffusion  extracellular to periplasm, encoded by G_PA14_02980.
- (R)-3-Hydroxybutanoate [periplasm] <-> (R)-3-Hydroxybutanoate [extracellular space]. R 3 Hydroxy acid transport diffusion C40  extracellular to periplasm, no gene assigned.
- H+ [periplasm] + Minocycline [periplasm] -> H+ [cytosol] + Minocycline [extracellular space]. Minocycline transport via TolC system, encoded by (G_PA14_05530 and G_PA14_05550 and G_PA14_05540) or (G_PA14_05530 and G_PA14_65750 and G_PA14_05540).
- H+ [periplasm] + Doxorubicin [periplasm] -> H+ [cytosol] + Doxorubicin [extracellular space]. Doxorubicin transport via TolC system, encoded by (G_PA14_05530 and G_PA14_05550 and G_PA14_05540) or (G_PA14_05530 and G_PA14_65750 and G_PA14_05540).
- H+ [periplasm] + Fusidic acid [periplasm] -> H+ [cytosol] + Fusidic acid [extracellular space]. Fusidic acid transport via TolC system, encoded by (G_PA14_05530 and G_PA14_65750 and G_PA14_05540) or (G_PA14_05530 and G_PA14_65750).
- Diphosphate [extracellular space] <-> Diphosphate [periplasm]. Diphosphate transporter  periplasm, encoded by G_PA14_21620.
- 2-Dehydro-D-gluconate [extracellular space] <-> 2-Dehydro-D-gluconate [periplasm]. Ketogluconate transport via diffusion  extracellular to periplasm, no gene assigned.
- Deoxyuridine [extracellular space] <-> Deoxyuridine [periplasm]. Deoxyuridine transport via diffusion (extracellular to periplasm), no gene assigned.
- Deoxycytidine [extracellular space] <-> Deoxycytidine [periplasm]. Deoxycytidine transport via diffusion (extracellular to periplasm), no gene assigned.
- R R 2 3 Butanediol [extracellular space] <-> R R 2 3 Butanediol [periplasm]. Butanediol transporter  external, no gene assigned.
- Oxalate [periplasm] -> Oxalate [extracellular space]. Oxalate:Formate antiporter (extracellular to periplasm), no gene assigned.
- Nitrogen [extracellular space] <-> Nitrogen [periplasm]. Nitrogen transport, no gene assigned.
- H+ [periplasm] + Rifampin [periplasm] -> H+ [cytosol] + Rifampin [extracellular space]. Rifampin transport via TolC system, encoded by (G_PA14_05530 and G_PA14_65750 and G_PA14_05540) or (G_PA14_05530 and G_PA14_65750).
- Rifampin [extracellular space] <-> Rifampin [periplasm]. Rifampin transport via diffusion (extracellular to periplasm), encoded by G_PA_s0001.
- H+ [periplasm] + Novobiocin [periplasm] -> H+ [cytosol] + Novobiocin [extracellular space]. Novobiocin transport via TolC system, encoded by G_PA14_05530 and G_PA14_05550 and G_PA14_05540.
- Novobiocin [extracellular space] <-> Novobiocin [periplasm]. Novobiocin transport via diffusion (extracellular to periplasm), encoded by G_PA_s0001.

Genes: G_PA14_03590, G_PA14_02980, G_PA14_02060, G_PA14_05530, G_PA14_05540, G_PA14_05550, G_PA14_57880, G_PA14_57870, G_PA14_57850, G_PA14_21730, G_PA14_65750, G_PA_s0001, G_PA14_21620

Subsystem: Transport, Outer Membrane